Sphingolipid metabolism in Klebsiella oxytoca
Subsystem of 571.376 (emmamglass/ProbioticsAndWomensHealth), a genome-scale metabolic model of Klebsiella oxytoca. It holds 3 reactions and 16 genes.
The model file names no subsystems; reactions are grouped by the subsystem or pathway that their identifiers have in BiGG, VMH, KEGG or MetaCyc, so a group may be only a fragment of its pathway.
Gene identifiers with a prefix, such as pmw:B2K_29645, appear to be sequence matches in KEGG and can belong to other species.

1. R06099, EC 3.2.1.23
   LacCer + H2O <-> alpha-D-Galactose + Glucocerebroside  (cytosol)
   Genes: pmw:B2K_29645 or fgg:FSB75_17425 or koc:AB185_20415 or sphe:GFH32_12385 or lrs:PX52LOC_03356 or kpnk:BN49_2708 or vbh:CMV30_06060

2. Digalactosylceramide galactohydrolase, EC 3.2.1.22
   Digalactosylceramide + H2O <-> Cerebroside + beta D-Galactose  (cytosol)
   Genes: klw:DA718_27125 or koe:A225_0045

3. Sulfatide sulfohydrolase, EC 3.1.6.1, 3.1.6.8
   Sulfatide + H2O <-> Sulfate + H+ + Cerebroside  (cytosol)
   Genes: now:GBF35_41150 or pcay:FRD00_07775 or vir:X953_15095 or gms:SOIL9_64410 or hrr:HZS55_14625 or gim:F1728_02755 or brx:BH708_16095

Genes: pmw:B2K_29645, fgg:FSB75_17425, koc:AB185_20415, sphe:GFH32_12385, lrs:PX52LOC_03356, kpnk:BN49_2708, vbh:CMV30_06060, klw:DA718_27125, koe:A225_0045, now:GBF35_41150, pcay:FRD00_07775, vir:X953_15095, gms:SOIL9_64410, hrr:HZS55_14625, gim:F1728_02755, brx:BH708_16095